AGORA2 Escherichia coli KTE27: genome-scale metabolic model of Escherichia coli KTE27 (version 2.01)
AGORA2 reconstructs the metabolism of human-associated microbes: drafts from KBase/ModelSEED refined with the DEMETER pipeline (Heinken et al. 2023, PMID 36658342).

The model has 3563 reactions, 3109 metabolites and 1439 genes. Metabolites by compartment: cytosol 2005, extracellular space 552, periplasm 552.

Subsystems (reactions, genes):
- Transport, periplasmatic: 1138, 0
- Exchange/demand reaction: 572, 113
- Glycerophospholipid metabolism: 206, 78
- Drug metabolism: 182, 4
- Fatty acid synthesis: 133, 15
- Nucleotide interconversion: 86, 77
- Arginine and proline metabolism: 44, 70
- Cell wall biosynthesis: 39, 40
- Reactions with no subsystem: 39, 18
- Glycolysis/gluconeogenesis: 38, 75
- Pyruvate metabolism: 34, 83
- Xenobiotics metabolism: 34, 43
- Valine, leucine, and isoleucine metabolism: 32, 39
- Lipopolysaccharide biosynthesis: 31, 35
- Pentose phosphate pathway: 30, 45
- Methionine and cysteine metabolism: 30, 42
- Pentose and glucuronate interconversions: 29, 56
- Folate metabolism: 29, 34
- Fructose and mannose metabolism: 29, 57
- Ubiquinone and other terpenoid-quinone biosynthesis: 27, 16
- Starch and sucrose metabolism: 26, 28
- Citric acid cycle: 24, 46
- Glycine, serine, alanine, and threonine metabolism: 24, 48
- Flavonoid, isoflavonoid, and polyphenol metabolism: 23, 22
- Pyrimidine synthesis: 23, 22
- Lysine metabolism: 21, 27
- Fatty acid oxidation: 21, 22
- Aminosugar metabolism: 21, 38
- Glyoxylate and dicarboxylate metabolism: 20, 40
- Vitamin B12 metabolism: 20, 13
- NAD metabolism: 20, 31
- Terpenoid backbone biosynthesis: 20, 17
- Biotin metabolism: 19, 13
- Phenylalanine metabolism: 19, 27
- Tryptophan metabolism: 18, 28
- Peptide metabolism: 18, 10
- Purine catabolism: 17, 28
- Histidine metabolism: 17, 19
- Pyrimidine catabolism: 16, 22
- Propanoate metabolism: 16, 33
- Miscellaneous: 16, 31
- Vitamin B2 metabolism: 16, 23
- Vitamin B6 metabolism: 15, 27
- Sulfur metabolism: 15, 22
- Thiamine metabolism: 15, 23
- Galactose metabolism: 15, 24
- CoA synthesis: 13, 12
- Purine synthesis: 13, 14
- Sphingolipid metabolism: 13, 8
- Glutathione metabolism: 12, 22
- Glutamate metabolism: 12, 22
- Alanine and aspartate metabolism: 12, 17
- Inositol phosphate metabolism: 11, 10
- Butanoate metabolism: 10, 13
- Heme synthesis: 9, 11
- Ascorbate and aldarate metabolism: 8, 13
- Tyrosine metabolism: 8, 22
- Beta-alanine metabolism: 8, 19
- Urea cycle: 8, 17
- N-glycan degradation: 8, 9
- Bile acid metabolism: 6, 2
- Nucleotide sugar metabolism: 6, 21
- Others: 6, 8
- Methane metabolism: 5, 6
- Plant polysaccharide degradation: 5, 4
- Cholesterol metabolism: 5, 6
- O-glycan degradation: 5, 3
- Unassigned: 5, 8
- Aminobenzoate degradation: 4, 6
- Nucleotide salvage pathway: 4, 6
- Phenylpropanoid biosynthesis: 4, 2
- Steroid metabolism: 4, 7
- Squalene and cholesterol synthesis: 4, 7
- Primary amine metabolism: 4, 5
- Geraniol degradation: 4, 9
- Nitrogen metabolism: 4, 4
- Vitamin A metabolism: 4, 17
- Zeatin biosynthesis: 3, 4
- Fluorobenzoate degradation: 3, 1
- Benzoate degradation: 3, 2
- Tetrahydrobiopterin metabolism: 3, 2
- Fatty acid biosynthesis: 3, 2
- Taurine and hypotaurine metabolism: 3, 9
- Selenoamino acid metabolism: 3, 5
- ROS detoxification: 3, 7
- Toluene degradation: 2, 3
- Atrazine degradation: 2, 2
- Oxidative phosphorylation: 2, 3
- Biosynthesis of siderophore group nonribosomal peptides: 2, 3
- Diterpenoid biosynthesis: 2, 1
- tRNA Charging: 2, 3
- Bile acid synthesis: 2, 15
- Histone phosphorylation: 2, 6
- Limonene and pinene degradation: 2, 3
- Naphthalene degradation: 2, 5
- CoA catabolism: 2, 3
- Isoquinoline alkaloid biosynthesis: 2, 2
- Carbon fixation pathways in prokaryotes: 1, 5
- Glycine, serine and threonine metabolism: 1, 1
- Ether lipid metabolism: 1, 1
- Transport, extracellular: 1, 0
- C5-branched dibasic acid metabolism: 1, 2
- Nicotine degradation: 1, 1
- Heparan sulfate degradation: 1, 2
- Glycosphingolipid metabolism: 1, 2
- Arachidonic acid metabolism: 1, 2
- D-Arginine and D-ornithine metabolism: 1, 2
- Cyanoamino acid metabolism: 1, 3
- Lipoate metabolism: 1, 1
- Phosphatidylinositol phosphate metabolism: 1, 1
- Carbon fixation in photosynthetic organisms: 1, 1